AGORA2 Proteus mirabilis PR03: Vitamin B12 metabolism
Organism: Proteus mirabilis PR03
15 reactions and 11 genes.
Reactions are grouped by the subsystem they have in other AGORA2 strains.

- adenosyl-cobyric acid + 1-Aminopropan-2-ol + ATP => Adenosyl cobinamide + ADP + H+ + phosphate in the cytoplasm. adenosylcobinamide-phosphate synthase (EC 6.3.1.10), encoded by 1279010.3.1296.peg.
- Adenosyl cobinamide + ATP => Adenosyl cobinamide phosphate + ADP + H+ in the cytoplasm. Adenosyl cobinamide kinase (EC 2.7.1.156), no gene assigned.
- Adenosyl cobinamide phosphate + GTP + H+ => Adenosine-GDP-cobinamide + Diphosphate in the cytoplasm. Adenosyl cobinamide phosphate guanyltransferase (EC 2.7.1.156), no gene assigned.
- Adenosine-GDP-cobinamide + N1-(alpha-D-ribosyl)-5,6-dimethylbenzimidazole => Adenosylcobalamin + GMP + H+ in the cytoplasm. Adenosylcobalamin 5-phosphate synthase (EC 3.1.3.73), no gene assigned.
- ATP + Cobinamide + H+ <=> Adenosyl cobinamide + triphosphate(5-) in the cytoplasm. Cobinamide adenyltransferase (EC 2.5.1.17), encoded by G420_RS0113565.
- adenosyl-cobyric acid + D-1-Aminopropan-2-ol O-phosphate + ATP => Adenosyl cobinamide phosphate + ADP + H+ + phosphate in the cytoplasm. adenosylcobinamide-phosphate synthase (EC 6.3.1.10), encoded by 1279010.3.1296.peg.
- 2 ATP + 2 L-glutamine + 2 H2O + Hydrogenobyrinate => 2 ADP + 2 L-glutamate + 2 H+ + Hydrogenobyrinate a,c diamide + 2 phosphate in the cytoplasm. Coenzyme B12 biosynthesis/Uroporphyrinogen III to Coenzyme B12, encoded by WP_026164623.1.
- 2 S-Adenosyl-L-methionine + Coproporphyrinogen III => 2 CO2 + 2 5-Deoxyadenosine + 2 L-methionine + Protoporphyrinogen IX in the cytoplasm. Oxygen Independent coproporphyrinogen-III oxidase (EC 1.3.99.22), encoded by G420_RS0103455.
- 3 Fumarate + Protoporphyrinogen IX => Protoporphyrin + 3 Succinate in the cytoplasm. protoporphyrinogen oxidase (anaerobic) (EC 1.3.3.4), encoded by G420_RS0112580.
- ATP + Cob(I)yrinate a,c diamide + H+ => Adenosyl cobyrinate diamide + triphosphate(5-) in the cytoplasm. cob(I)yrinic acid a,c-diamide adenosyltransferase (EC 2.5.1.17), encoded by 1279010.3.2636_29.peg.
- N1-(5-Phospho-alpha-D-ribosyl)-5,6-dimethylbenzimidazole + H2O => phosphate + N1-(alpha-D-ribosyl)-5,6-dimethylbenzimidazole in the cytoplasm. alpha-ribazole 5-phosphate phosphatase (EC 3.1.3.-), no gene assigned.
- S-Adenosyl-L-methionine + Uroporphyrinogen III <=> S-Adenosyl-L-homocysteine + H+ + Precorrin 1 in the cytoplasm. S adenosyl L methionine uroporphyrinogen III C methyltransferase, encoded by G420_RS0110025 or G420_RS0115670.
- S-Adenosyl-L-methionine + Precorrin 1 <=> S-Adenosyl-L-homocysteine + dihydrosirohydrochlorin in the cytoplasm. S adenosyl L methionine precorrin 1 C methyltransferase, encoded by G420_RS0110025 or G420_RS0115670.
- dihydrosirohydrochlorin + NAD+ => H+ + NADH + sirohydrochlorin in the cytoplasm. sirohydrochlorin dehydrogenase (NAD) (EC 1.3.1.76, 2.1.1.107), encoded by 1279010.3.1973_1_2.peg or 1279010.3.1973_1_2.peg or 1279010.3.3054_1_2.peg or 1279010.3.3054_1_2.peg.
- Fe2+ + sirohydrochlorin => 3 H+ + Siroheme in the cytoplasm. sirohydrochlorin ferrochelatase (EC 2.1.1.107, 1.3.1.76, 4.99.1.4), encoded by WP_017827507.1 or G420_RS0110025 or G420_RS0115670.

Genes: 1279010.3.1296.peg, G420_RS0113565, WP_026164623.1, G420_RS0103455, 1279010.3.2636_29.peg, G420_RS0110025, G420_RS0115670, G420_RS0112580, 1279010.3.1973_1_2.peg, 1279010.3.3054_1_2.peg, WP_017827507.1